Pathway: Terpenoid backbone biosynthesis - Salmonella bongori N268-08
KEGG pathway sbz00900
Organism: Salmonella bongori N268-08 (Prokaryotes > Bacteria > Enterobacteria > Salmonella)
Genes are placed on KEGG's reference pathway by orthology. The organism may not use every step.
Class: Metabolism > Metabolism of terpenoids and polyketides

Terpenoids, also known as isoprenoids, are a large class of natural products consisting of isoprene (C5) units. There are two biosynthetic pathways, the mevalonate pathway and the non-mevalonate pathway or the MEP/DOXP pathway, for the terpenoid building blocks: isopentenyl diphosphate (IPP) and dimethylallyl diphosphate (DMAPP). The action of prenyltransferases then generates higher-order building blocks: geranyl diphosphate (GPP), farsenyl diphosphate (FPP), and geranylgeranyl diphosphate (GGPP), which are the precursors of monoterpenoids (C10), sesquiterpenoids (C15), and diterpenoids (C20), respectively. Condensation of these building blocks gives rise to the precursors of sterols (C30) and carotenoids (C40). The MEP/DOXP pathway is absent in higher animals and fungi, but in green plants the MEP/DOXP and mevalonate pathways co-exist in separate cellular compartments. The MEP/DOXP pathway, operating in the plastids, is responsible for the formation of essential oil monoterpenes and linalyl acetate, some sesquiterpenes, diterpenes, and carotenoids and phytol. The mevalonate pathway, operating in the cytosol, gives rise to triterpenes, sterols, and most sesquiterpenes.

C5 isoprenoid biosynthesis, non-mevalonate pathway (module M00096, complete in this genome):
1. D-Glyceraldehyde 3-phosphate + Pyruvate <=> 1-Deoxy-D-xylulose 5-phosphate. Pyruvate + D-Glyceraldehyde 3-phosphate <=> 1-Deoxy-D-xylulose 5-phosphate + CO2 (R05636, EC 2.2.1.7). Catalysed by 1-deoxy-D-xylulose-5-phosphate synthase: A464_381.
2. 1-Deoxy-D-xylulose 5-phosphate => 2-C-Methyl-D-erythritol 4-phosphate. 2-C-Methyl-D-erythritol 4-phosphate + NADP+ <=> 1-Deoxy-D-xylulose 5-phosphate + NADPH + H+ (R05688, EC 1.1.1.267). Catalysed by 1-deoxy-D-xylulose-5-phosphate reductoisomerase: A464_223.
3. 2-C-Methyl-D-erythritol 4-phosphate => 4-(Cytidine 5'-diphospho)-2-C-methyl-D-erythritol. 2-C-Methyl-D-erythritol 4-phosphate + CTP <=> 4-(Cytidine 5'-diphospho)-2-C-methyl-D-erythritol + Diphosphate (R05633, EC 2.7.7.60). Catalysed by 2-C-methyl-D-erythritol 4-phosphate cytidylyltransferase: A464_2949.
4. 4-(Cytidine 5'-diphospho)-2-C-methyl-D-erythritol => 2-Phospho-4-(cytidine 5'-diphospho)-2-C-methyl-D-erythritol. 4-(Cytidine 5'-diphospho)-2-C-methyl-D-erythritol + ATP <=> 2-Phospho-4-(cytidine 5'-diphospho)-2-C-methyl-D-erythritol + ADP (R05634, EC 2.7.1.148). Catalysed by 4-diphosphocytidyl-2-C-methyl-D-erythritol kinase: A464_1877.
5. 2-Phospho-4-(cytidine 5'-diphospho)-2-C-methyl-D-erythritol => 2-C-Methyl-D-erythritol 2,4-cyclodiphosphate. 2-Phospho-4-(cytidine 5'-diphospho)-2-C-methyl-D-erythritol <=> 2-C-Methyl-D-erythritol 2,4-cyclodiphosphate + CMP (R05637, EC 4.6.1.12). Catalysed by 2-C-methyl-D-erythritol 2,4-cyclodiphosphate synthase: A464_2948.
6. 2-C-Methyl-D-erythritol 2,4-cyclodiphosphate => 1-Hydroxy-2-methyl-2-butenyl 4-diphosphate. 2-C-Methyl-D-erythritol 2,4-cyclodiphosphate + 2 Reduced ferredoxin <=> 1-Hydroxy-2-methyl-2-butenyl 4-diphosphate + H2O + 2 Oxidized ferredoxin (R08689, EC 1.17.7.1). Catalysed by (E)-4-hydroxy-3-methylbut-2-enyl-diphosphate synthase: A464_2634. Alternatively: 1-Hydroxy-2-methyl-2-butenyl 4-diphosphate + H2O + Oxidized flavodoxin <=> 2-C-Methyl-D-erythritol 2,4-cyclodiphosphate + Reduced flavodoxin (R10859, EC 1.17.7.3). Catalysed by (E)-4-hydroxy-3-methylbut-2-enyl-diphosphate synthase: A464_2634.
7. 1-Hydroxy-2-methyl-2-butenyl 4-diphosphate => Isopentenyl diphosphate. 1-Hydroxy-2-methyl-2-butenyl 4-diphosphate + 2 Reduced ferredoxin + 2 H+ <=> Isopentenyl diphosphate + 2 Oxidized ferredoxin + H2O (R05884, EC 1.17.7.4). Catalysed by 4-hydroxy-3-methylbut-2-en-1-yl diphosphate reductase: A464_48.
8. Isopentenyl diphosphate <=> Dimethylallyl diphosphate (R01123, EC 5.3.3.2). Catalysed by isopentenyl-diphosphate Delta-isomerase: A464_3049.

C10-C20 isoprenoid biosynthesis, bacteria (module M00364, complete in this genome):
1. Dimethylallyl diphosphate + Isopentenyl diphosphate => Geranyl diphosphate. Dimethylallyl diphosphate + Isopentenyl diphosphate <=> Diphosphate + Geranyl diphosphate (R01658, EC 2.5.1.1). Catalysed by farnesyl diphosphate synthase: A464_382.
2. Geranyl diphosphate + Isopentenyl diphosphate => trans,trans-Farnesyl diphosphate. Geranyl diphosphate + Isopentenyl diphosphate <=> Diphosphate + trans,trans-Farnesyl diphosphate (R02003, EC 2.5.1.10). Catalysed by farnesyl diphosphate synthase: A464_382.
3. trans,trans-Farnesyl diphosphate + Isopentenyl diphosphate => Geranylgeranyl diphosphate. Reaction R02061. No gene is listed for this step.

Further reactions:
- Acetyl-CoA <=> Acetoacetyl-CoA. 2 Acetyl-CoA <=> CoA + Acetoacetyl-CoA (R00238, EC 2.3.1.9). Catalysed by acetyl-CoA C-acetyltransferase: A464_3037.
- trans-Anhydromevalonate 5-phosphate => Isopentenyl phosphate. trans-Anhydromevalonate 5-phosphate <=> Isopentenyl phosphate + CO2 (R12895, EC 4.1.1.126). Catalysed by flavin prenyltransferase: A464_2473, A464_2939.
- 1-Hydroxy-2-methyl-2-butenyl 4-diphosphate => Dimethylallyl diphosphate. Dimethylallyl diphosphate + 2 Oxidized ferredoxin + H2O <=> 1-Hydroxy-2-methyl-2-butenyl 4-diphosphate + 2 Reduced ferredoxin + 2 H+ (R08210, EC 1.17.7.4). Catalysed by 4-hydroxy-3-methylbut-2-en-1-yl diphosphate reductase: A464_48.
- trans,trans-Farnesyl diphosphate => di-trans,poly-cis-Undecaprenyl diphosphate. trans,trans-Farnesyl diphosphate + 8 Isopentenyl diphosphate <=> di-trans,poly-cis-Undecaprenyl diphosphate + 8 Diphosphate (R06447, EC 2.5.1.31). Catalysed by undecaprenyl diphosphate synthase: A464_225.
- trans,trans-Farnesyl diphosphate => all-trans-Octaprenyl diphosphate. trans,trans-Farnesyl diphosphate + 5 Isopentenyl diphosphate <=> all-trans-Octaprenyl diphosphate + 5 Diphosphate (R09248, EC 2.5.1.90). Catalysed by octaprenyl-diphosphate synthase: A464_3386.

Compounds on the reference map, across all species:
Pyruvate; Acetyl-CoA; D-Glyceraldehyde 3-phosphate; Isopentenyl diphosphate; Dimethylallyl diphosphate; Acetoacetyl-CoA; Geranyl diphosphate; Geranylgeranyl diphosphate; (S)-3-Hydroxy-3-methylglutaryl-CoA; (R)-Mevalonate; trans,trans-Farnesyl diphosphate; (R)-5-Phosphomevalonate; (2E,6E)-Farnesol; (R)-5-Diphosphomevalonate; all-trans-Hexaprenyl diphosphate; cis-1,4-Polyisoprene; 2-trans,6-trans-Farnesal; all-trans-Nonaprenyl diphosphate; all-trans-Octaprenyl diphosphate; all-trans-Heptaprenyl diphosphate; Protein C-terminal S-farnesyl-L-cysteine; di-trans,poly-cis-Undecaprenyl diphosphate; Protein C-terminal S-farnesyl-L-cysteine methyl ester; Phytyl diphosphate; ditrans,polycis-Polyprenyl diphosphate; Polyprenol; 2-C-Methyl-D-erythritol 4-phosphate; 4-(Cytidine 5'-diphospho)-2-C-methyl-D-erythritol; 2-Phospho-4-(cytidine 5'-diphospho)-2-C-methyl-D-erythritol; 1-Deoxy-D-xylulose 5-phosphate; 2-C-Methyl-D-erythritol 2,4-cyclodiphosphate; 1-Hydroxy-2-methyl-2-butenyl 4-diphosphate; Isoprene; 2-cis,6-trans-Farnesyl diphosphate; all-trans-Decaprenyl diphosphate; trans,octacis-Decaprenyl diphosphate; Farnesylcysteine; 2-cis,6-cis-Farnesyl diphosphate; tritrans,heptacis-Undecaprenyl diphosphate; trans,polycis-Polyprenyl diphosphate; S-Farnesyl protein; trans,trans-Farnesyl phosphate; Isopentenyl phosphate; (R)-Mevalonate 3-phosphate; (R)-Mevalonate 3,5-bisphosphate; trans-Anhydromevalonate 5-phosphate

Modules complete in this genome:
- C10-C20 isoprenoid biosynthesis, bacteria (M00364)
- C5 isoprenoid biosynthesis, non-mevalonate pathway (M00096)

Related pathways:
- Glycolysis / Gluconeogenesis; Ubiquinone and other terpenoid-quinone biosynthesis; Cysteine and methionine metabolism
